Fatty Acid Biosynthesis FASII in Ruegeria pomeroyi
Subsystem of Silicibacter pomeroyi DSS-3 SEED model (ModelSEED/ProjectNotebooks), a genome-scale metabolic model of Ruegeria pomeroyi. It holds 33 reactions and 15 genes.

reaction | equation | compartment | EC | gene rule | PMID
rxn05338: (3R)-3-Hydroxydecanoyl-[acyl-carrier-protein]:NADP+ oxidoreductase | NADP + (R)-3-Hydroxydecanoyl-[acyl-carrier protein] <-> NADPH + H+ + 3-oxodecanoyl-acp | cytosol | 1.1.1.100 | peg.2588 | -
rxn05333: (3R)-3-Hydroxybutanoyl-[acyl-carrier-protein] hydro-lyase | (R)-3-Hydroxydecanoyl-[acyl-carrier protein] <-> H2O + (2E)-Decenoyl-[acp] | cytosol | 2.3.1.85 | (peg.2080) or (peg.440) | -
rxn05327: Decanoyl-[acyl-carrier protein]:malonyl-CoA | NADH + H+ + (2E)-Decenoyl-[acp] -> NAD + Decanoyl-ACP | cytosol | 1.3.1.9 | (peg.2405) or (peg.435) | -
rxn05348: Decanoyl-[acyl-carrier protein]:malonyl-[acyl-carrier-protein] | H+ + Decanoyl-ACP + Malonyl-acyl-carrierprotein- -> CO2 + 3-oxododecanoyl-acp + ACP | cytosol | 2.3.1.41 | (peg.2584 and peg.2884) or (peg.436) | -
rxn05340: (3R)-3-Hydroxydodecanoyl-[acyl-carrier-protein]:NADP+ oxidoreductase | NADP + D-3-Hydroxydodecanoyl-[acp] <-> NADPH + H+ + 3-oxododecanoyl-acp | cytosol | 1.1.1.100 | peg.2588 | -
rxn06023: CoA:apo-[acyl-carrier-protein] pantetheinephosphotransferase | CoA + apo-ACP <-> Adenosine 3-5-bisphosphate + ACP | cytosol | 2.7.8.7 | peg.3573 | -
rxn05349: acetyl-CoA:[acyl-carrier-protein] S-acetyltransferase | Acetyl-CoA + ACP <-> CoA + Acetyl-ACP | cytosol | 2.3.1.38 | peg.2584 and peg.2884 | -
rxn05347: Acyl-[acyl-carrier-protein]:malonyl-[acyl-carrier-protein] | H+ + Malonyl-acyl-carrierprotein- + Acetyl-ACP -> CO2 + Acetoacetyl-ACP + ACP | cytosol | 2.3.1.41 | (peg.2584 and peg.2884) or (peg.436) | -
rxn05339: (3R)-3-Hydroxybutanoyl-[acyl-carrier protein]:NADP+ oxidoreductase | NADP + (R)-3-Hydroxybutanoyl-[acyl-carrier protein] <-> NADPH + H+ + Acetoacetyl-ACP | cytosol | 1.1.1.100 | peg.2588 | -
rxn05465: malonyl-ACP:[acyl-carrier-protein] transferase | Malonyl-CoA + ACP <-> CoA + Malonyl-acyl-carrierprotein- | cytosol | 2.3.1.0 | peg.2589 | -
rxn05346: butyryl-[acyl-carrier protein]:malonyl-[acyl-carrier-protein] | H+ + Butyryl-ACP + Malonyl-acyl-carrierprotein- -> CO2 + 3-Oxohexanoyl-[acp] + ACP | cytosol | 2.3.1.41 | (peg.2584 and peg.2884) or (peg.436) | -
rxn05337: (3R)-3-Hydroxyhexanoyl-[acyl-carrier-protein]:NADP+ oxidoreductase | NADP + D-3-Hydroxyhexanoyl-[acp] <-> NADPH + H+ + 3-Oxohexanoyl-[acp] | cytosol | 1.1.1.100 | peg.2588 | -
rxn05344: Tetradecanoyl-[acyl-carrier protein]:malonyl-[acyl-carrier-protein] | H+ + Myristoyl-ACP + Malonyl-acyl-carrierprotein- -> CO2 + 3-oxohexadecanoyl-acp + ACP | cytosol | 2.3.1.41 | (peg.2584 and peg.2884) or (peg.436) | -
rxn05336: (3R)-3-Hydroxypalmitoyl-[acyl-carrier-protein]:NADP+ oxidoreductase | NADP + R-3-hydroxypalmitoyl-acyl-carrierprotein- <-> NADPH + H+ + 3-oxohexadecanoyl-acp | cytosol | 1.1.1.100 | peg.2588 | -
rxn05350: hexanoyl-[acyl-carrier protein]:malonyl-[acyl-carrier-protein] | H+ + Hexanoyl-ACP + Malonyl-acyl-carrierprotein- -> CO2 + 3-oxooctanoyl-acp + ACP | cytosol | 2.3.1.41 | (peg.2584 and peg.2884) or (peg.436) | -
rxn05341: (3R)-3-Hydroxyoctanoyl-[acyl-carrier-protein]:NADP+ oxidoreductase | NADP + (R)-3-Hydroxyoctanoyl-[acyl-carrier protein] <-> NADPH + H+ + 3-oxooctanoyl-acp | cytosol | 1.1.1.100 | peg.2588 | -
rxn05345: dodecanoyl-[acyl-carrier-protein]:malonyl-[acyl-carrier-protein] | H+ + Dodecanoyl-ACP + Malonyl-acyl-carrierprotein- -> CO2 + 3-oxotetradecanoyl-acp + ACP | cytosol | 2.3.1.41 | (peg.2584 and peg.2884) or (peg.436) | -
rxn05342: (3R)-3-Hydroxytetradecanoyl-[acyl-carrier-protein]:NADP+ | NADP + HMA <-> NADPH + H+ + 3-oxotetradecanoyl-acp | cytosol | 1.1.1.100 | peg.2588 | -
rxn05343: Octanoyl-[acyl-carrier protein]:malonyl-[acyl-carrier-protein] | H+ + Octanoyl-ACP + Malonyl-acyl-carrierprotein- -> CO2 + 3-oxodecanoyl-acp + ACP | cytosol | 2.3.1.41 | (peg.2584 and peg.2884) or (peg.436) | -
rxn05330: (3R)-3-Hydroxybutanoyl-[acyl-carrier-protein] hydro-lyase | D-3-Hydroxyhexanoyl-[acp] <-> H2O + (2E)-Hexenoyl-[acp] | cytosol | 2.3.1.85 | (peg.2080) or (peg.440) | -
rxn05326: Hexanoyl-[acyl-carrier protein]:malonyl-CoA | NADH + H+ + (2E)-Hexenoyl-[acp] -> NAD + Hexanoyl-ACP | cytosol | 1.3.1.9 | (peg.2405) or (peg.435) | -
rxn05332: (3R)-3-Hydroxypalmitoyl-[acyl-carrier-protein] hydro-lyase | R-3-hydroxypalmitoyl-acyl-carrierprotein- <-> H2O + (2E)-Hexadecenoyl-[acp] | cytosol | 2.3.1.85 | (peg.2080) or (peg.440) | -
rxn05328: Hexadecanoyl-[acyl-carrier protein]:malonyl-CoA | NADH + H+ + (2E)-Hexadecenoyl-[acp] -> NAD + hexadecanoyl-acp | cytosol | 1.3.1.9 | (peg.2405) or (peg.435) | -
rxn05329: (3R)-3-Hydroxybutanoyl-[acyl-carrier-protein] hydro-lyase | (R)-3-Hydroxybutanoyl-[acyl-carrier protein] <-> H2O + But-2-enoyl-[acyl-carrier protein] | cytosol | 4.2.1.58 | (peg.2080) or (peg.440) | -
rxn05322: Butyryl-[acyl-carrier protein]:malonyl-CoA | NADH + H+ + But-2-enoyl-[acyl-carrier protein] -> NAD + Butyryl-ACP | cytosol | 1.3.1.9 | (peg.2405) or (peg.435) | -
rxn05335: (3R)-3-Hydroxypalmitoyl-[acyl-carrier-protein] hydro-lyase | HMA <-> H2O + (2E)-Tetradecenoyl-[acp] | cytosol | 2.3.1.85 | (peg.2080) or (peg.440) | -
rxn05323: Tetradecanoyl-[acyl-carrier protein]:malonyl-CoA | NADH + H+ + (2E)-Tetradecenoyl-[acp] -> NAD + Myristoyl-ACP | cytosol | 1.3.1.9 | (peg.2405) or (peg.435) | -
rxn05334: (3R)-3-Hydroxybutanoyl-[acyl-carrier-protein] hydro-lyase | (R)-3-Hydroxyoctanoyl-[acyl-carrier protein] <-> H2O + (2E)-Octenoyl-[acp] | cytosol | 2.3.1.85 | (peg.2080) or (peg.440) | -
rxn05325: Octanoyl-[acyl-carrier protein]:malonyl-CoA | NADH + H+ + (2E)-Octenoyl-[acp] -> NAD + Octanoyl-ACP | cytosol | 1.3.1.9 | (peg.2405) or (peg.435) | -
rxn05331: (3R)-3-Hydroxybutanoyl-[acyl-carrier-protein] hydro-lyase | D-3-Hydroxydodecanoyl-[acp] <-> H2O + (2E)-Dodecenoyl-[acp] | cytosol | 2.3.1.85 | (peg.2080) or (peg.440) | -
rxn05324: Dodecanoyl-[acyl-carrier protein]:malonyl-CoA | NADH + H+ + (2E)-Dodecenoyl-[acp] -> NAD + Dodecanoyl-ACP | cytosol | 1.3.1.9 | (peg.2405) or (peg.435) | -
rxn06673: Acetyl-CoA:carbon-dioxide ligase (ADP-forming) | Acetyl-CoA + Carboxybiotin-carboxyl-carrier protein <-> Malonyl-CoA + Holo-[carboxylase] | cytosol | 6.4.1.2 | peg.3904 and peg.4065 | -
rxn06672: biotin-carboxyl-carrier-protein:carbon-dioxide ligase (ADP-forming) | ATP + H2CO3 + Holo-[carboxylase] <-> ADP + Phosphate + H+ + Carboxybiotin-carboxyl-carrier protein | cytosol | 6.3.4.14 | peg.1430 and peg.1431 and peg.3413 | -

Genes: peg.2405, peg.435, peg.2584, peg.2884, peg.436, peg.2588, peg.2080, peg.440, peg.3904, peg.4065, peg.3573, peg.1430, peg.1431, peg.3413, peg.2589